NAD Metabolism in an organism or community that the file does not name
Subsystem of MegaModel for ASV01125;seqs=10675;samples=14 from 1 members (ModelSEED/MicrobiomeNotebooks), a genome-scale metabolic model of an organism or community that the file does not name. It holds 4 reactions and 4 genes.
The model file names no subsystems; reactions are grouped by the subsystem or pathway that their identifiers have in BiGG, VMH, KEGG or MetaCyc, so a group may be only a fragment of its pathway.

reaction | equation | compartment | EC | gene rule | PMID
NADS2: NAD Synthase (Glutamine-Hydrolysing) | ATP + Deamino-NAD+ + L-glutamine + H2O => AMP + L-glutamate + H+ + NAD+ + Diphosphate | cytosol | 6.3.5.1 | CKV72_RS02720 | -
NT5C: Nicotinate D-Ribonucleotide Phosphohydrolase | H2O + Nicotinate D-ribonucleotide => Nicotinate D-ribonucleoside + phosphate | cytosol | 3.1.3.-, 3.1.3.5 | CKV72_RS08425 | -
NP1_r: nucleotide phosphatase | alpha-D-Ribose 1-phosphate + H+ + Nicotinate <=> Nicotinate D-ribonucleoside + phosphate | cytosol | 2.4.2.1 | CKV72_RS06420 or CKV72_RS06015 | -
PNP: Purine-Nucleoside Phosphorylase | phosphate + N-Ribosylnicotinamide <=> Nicotinamide + H+ + alpha-D-Ribose 1-phosphate | cytosol | 2.4.2.-, 2.4.2.1 | CKV72_RS06420 or CKV72_RS06015 or CKV72_RS06420 | -